One carbon pool by folate - Xylella fastidiosa subsp. fastidiosa GB514
KEGG pathway xff00670
Organism: Xylella fastidiosa subsp. fastidiosa GB514 (Prokaryotes > Bacteria > other Gammaproteobacteria > Xylella)
Derived from the reference map by orthology, which does not show that the pathway is active here.
Class: Metabolism > Metabolism of cofactors and vitamins

[Methionine degradation (module M00035, complete in this genome)]
Step 1: L-Methionine => S-Adenosyl-L-methionine. Orthophosphate + Diphosphate + S-Adenosyl-L-methionine <=> ATP + L-Methionine + H2O (R00177, EC 2.5.1.6). Catalysed by S-adenosylmethionine synthetase: XFLM_02675.
Step 2: S-Adenosyl-L-methionine => S-Adenosyl-L-homocysteine. S-Adenosyl-L-methionine + DNA cytosine <=> S-Adenosyl-L-homocysteine + 5-Methylcytosine in DNA (R04858, EC 2.1.1.37). Catalysed by DNA (cytosine-5)-methyltransferase 1: XFLM_08380.
Step 3: S-Adenosyl-L-homocysteine => L-Homocysteine. S-Adenosyl-L-homocysteine + H2O <=> Adenosine + L-Homocysteine (R00192, EC 3.13.2.1). Catalysed by adenosylhomocysteinase: XFLM_06980.
Step 4: L-Serine + L-Homocysteine => L-Cystathionine. L-Serine + L-Homocysteine <=> L-Cystathionine + H2O (R01290, EC 4.2.1.22). Catalysed by cystathionine beta-synthase: XFLM_01955.

[C1-unit interconversion, prokaryotes (module M00140, partly present)]
Step 1: Tetrahydrofolate <=> 5,10-Methylenetetrahydrofolate. 5,10-Methylenetetrahydrofolate + Glycine + H2O <=> Tetrahydrofolate + L-Serine (R00945, EC 2.1.2.1). Catalysed by glycine hydroxymethyltransferase: glyA (XFLM_03115).
Step 2: 5,10-Methylenetetrahydrofolate <=> 5,10-Methenyltetrahydrofolate. 5,10-Methylenetetrahydrofolate + NADP+ <=> 5,10-Methenyltetrahydrofolate + NADPH (R01220, EC 1.5.1.5). Catalysed by methylenetetrahydrofolate dehydrogenase (NADP+) / methenyltetrahydrofolate cyclohydrolase: XFLM_01435.
Step 3: 5,10-Methenyltetrahydrofolate <=> 10-Formyltetrahydrofolate. 5,10-Methenyltetrahydrofolate + H2O <=> 10-Formyltetrahydrofolate + H+ (R01655, EC 3.5.4.9). Catalysed by methylenetetrahydrofolate dehydrogenase (NADP+) / methenyltetrahydrofolate cyclohydrolase: XFLM_01435.
Step 4: 10-Formyltetrahydrofolate <=> Tetrahydrofolate. Reaction R00943. No gene is listed for this step.

[Further reactions]
- 5,10-Methylenetetrahydrofolate <=> Dihydrofolate. dUMP + 5,10-Methylenetetrahydrofolate <=> Dihydrofolate + dTMP (R02101, EC 2.1.1.45). Catalysed by thymidylate synthase: thyA (XFLM_00940).
- Dihydrofolate <=> Tetrahydrofolate. Tetrahydrofolate + NAD+ <=> Dihydrofolate + NADH + H+ (R00936, EC 1.5.1.3). Catalysed by dihydrofolate reductase: XFLM_00935.
- Dihydrofolate <=> Tetrahydrofolate. Tetrahydrofolate + NADP+ <=> Dihydrofolate + NADPH + H+ (R00939, EC 1.5.1.3). Catalysed by dihydrofolate reductase: XFLM_00935.
- Folinic acid => 5,10-Methenyltetrahydrofolate. ATP + Folinic acid + H+ <=> ADP + Orthophosphate + 5,10-Methenyltetrahydrofolate (R02301, EC 6.3.3.2). Catalysed by 5-formyltetrahydrofolate cyclo-ligase: XFLM_09625.
- 5,10-Methenyltetrahydrofolate => Tetrahydrofolate. 5'-Phosphoribosylglycinamide + 5,10-Methenyltetrahydrofolate + H2O <=> 5'-Phosphoribosyl-N-formylglycinamide + Tetrahydrofolate (R04326, EC 2.1.2.2). Catalysed by phosphoribosylglycinamide formyltransferase 1: purN (XFLM_02045).
- 10-Formyltetrahydrofolate => Tetrahydrofolate. 10-Formyltetrahydrofolate + H2O <=> Formate + Tetrahydrofolate (R00944, EC 3.5.1.10). Catalysed by formyltetrahydrofolate deformylase: purU (XFLM_10920).
- 10-Formyltetrahydrofolate <=> Tetrahydrofolate. 10-Formyltetrahydrofolate + 5'-Phosphoribosylglycinamide <=> Tetrahydrofolate + 5'-Phosphoribosyl-N-formylglycinamide (R04325, EC 2.1.2.2). Catalysed by phosphoribosylglycinamide formyltransferase 1: purN.
- 10-Formyltetrahydrofolate <=> Tetrahydrofolate. 10-Formyltetrahydrofolate + 1-(5'-Phosphoribosyl)-5-amino-4-imidazolecarboxamide <=> Tetrahydrofolate + 1-(5'-Phosphoribosyl)-5-formamido-4-imidazolecarboxamide (R04560, EC 2.1.2.3). Catalysed by phosphoribosylaminoimidazolecarboxamide formyltransferase / IMP cyclohydrolase: purH (XFLM_09805).
- Folate => Tetrahydrofolate. Tetrahydrofolate + 2 NAD+ <=> Folate + 2 NADH + 2 H+ (R00937, EC 1.5.1.3). Catalysed by dihydrofolate reductase: XFLM_00935.
- Folate => Tetrahydrofolate. Tetrahydrofolate + 2 NADP+ <=> Folate + 2 NADPH + 2 H+ (R00940, EC 1.5.1.3). Catalysed by dihydrofolate reductase: XFLM_00935.
- Folate <=> Dihydrofolate. Dihydrofolate + NAD+ <=> Folate + NADH + H+ (R02235, EC 1.5.1.3). Catalysed by dihydrofolate reductase: XFLM_00935.
- Folate <=> Dihydrofolate. Dihydrofolate + NADP+ <=> Folate + NADPH + H+ (R02236, EC 1.5.1.3). Catalysed by dihydrofolate reductase: XFLM_00935.

[Other genes on the map]
- XFLM_08645: glycine dehydrogenase [K00281; EC 1.4.4.2]
- XFLM_06025: glycine cleavage system protein H [K02437]

[Modules complete in this genome]
- Tetrahydrofolate biosynthesis, GTP => THF (M00126)
- Methionine degradation (M00035)
